akk_GCF_026072915.1 (Zhangjyfree/fast-mic-manuscript): ammonia assimilation cycle II
Organism: an organism or community that the file does not name
5 reactions and 4 genes.

1. glutamine synthetase, putative (rxn31278_c0), EC 6.3.1.2
   NH3 + ATP + Undecaprenyl-diphospho-N-acetylmuramoyl-(N-acetylglucosamine)-L-alanyl-D-glutamyl-L-lysyl-D-alanyl-D-alanine -> Phosphate + H+ + ADP + Undecaprenyl-diphospho-N-acetylmuramoyl-(N-acetylglucosamine)-L-alanyl-D-glutaminyl-L-lysyl-D-alanyl-D-alanine  (cytosol)
   Genes: NZ_AP025943_1_1311 or NZ_AP025943_1_491

2. glutamine synthetase, putative (rxn31279_c0), EC 6.3.1.2
   NH3 + ATP + Undecaprenyl-diphospho-N-acetylmuramoyl--N-acetylglucosamine-L-ala-D-glu-meso-2-6-diaminopimeloyl-D-ala-D-ala -> Phosphate + H+ + ADP + Undecaprenyl-diphospho-N-acetylmuramoyl-(N-acetylglucosamine)-L-alanyl-D-glutaminyl-meso-2,6-diaminopimeloyl-D-alanyl-D-alanine  (cytosol)
   Genes: NZ_AP025943_1_1311 or NZ_AP025943_1_491

3. L-Glutamate:NADP+ oxidoreductase (deaminating) (rxn00184_c0), EC 1.4.1.3, 1.4.1.4
   H2O + NADP + L-Glutamate <-> H+ + NH3 + NADPH + 2-Oxoglutarate  (cytosol)
   Genes: NZ_AP025943_1_1312 or NZ_AP025943_1_1955

4. L-Glutamate:ferredoxin oxidoreductase (transaminating) (rxn05760_c0), EC 1.4.7.1
   2 H+ + 2-Oxoglutarate + L-Glutamine + 2 Reducedferredoxin -> 2 L-Glutamate + 2 Oxidizedferredoxin  (cytosol)
   Genes: NZ_AP025943_1_1312

5. L-Glutamate:ammonia ligase (ADP-forming) (rxn00187_c0), EC 6.3.1.2
   NH3 + ATP + L-Glutamate -> Phosphate + H+ + ADP + L-Glutamine  (cytosol)
   Genes: NZ_AP025943_1_1311 or NZ_AP025943_1_491